Reactions with no subsystem in Aspergillus nidulans FGSC A4 (part 6 of 6)
Subsystem of OptFlux repository model iHD666, a genome-scale metabolic model of Aspergillus nidulans FGSC A4. It holds 1081 reactions and 651 genes.

- maleylacetoacetate => 4-Fumarylacetoacetate_C8H8O6 in the cytoplasm. Maleyl-acetoacetate isomerase (EC 5.2.1.2), encoded by AN1895.3.
- 4-Fumarylacetoacetate_C8H8O6 => Acetoacetate_C4H6O3 + Fumarate_C4H4O4 in the cytoplasm. Fumarylacetoacetase (EC 3.7.1.2), encoded by AN1896.3.
- 2 Hydrogen peroxide_H2O2 => 2 H2O_H2O + Oxygen_O2 in the cytoplasm. Catalase (EC 1.11.1.6), encoded by AN7388.3.
- 2 Hydrogen peroxide_H2O2 => 2 H2O_H2O + Oxygen_O2 in the cytoplasm. Catalase (EC 1.11.1.6), encoded by AN5918.3.
- 2 Hydrogen peroxide_H2O2 => 2 H2O_H2O + Oxygen_O2 in the cytoplasm. Catalase (EC 1.11.1.6), encoded by AN8637.3.
- 3'-Phosphoadenylylsulfate + Reduced thioredoxin => Sulfite_H2O3S + Oxidized thioredoxin + Adenosine 3',5'-bisphosphate_C10H15N5O10P2 in the cytoplasm. PAPS reductase (EC 1.8.4.8), encoded by AN4770.3.
- Adenosine 3',5'-bisphosphate_C10H15N5O10P2 => AMP_C10H14N5O7P + Orthophosphate_H3O4P in the cytoplasm. 3'-5' Bisphosphate nucleotidase (EC 3.1.3.7), encoded by AN7034.3.
- Reduced thioredoxin + GTP_C10H16N5O14P3 => dGTP_C10H16N5O13P3 + Oxidized thioredoxin in the cytoplasm. Ribonucleoside-triphosphate reductase (EC 1.17.4.2), encoded by AN0067.3.
- dGTP_C10H16N5O13P3 => Deoxyguanosine_C10H13N5O4 + 3 Orthophosphate_H3O4P in the cytoplasm. Nucleoside triphosphatase (EC 3.6.1.15), encoded by AN6189.3.
- ATP_C10H16N5O13P3 + Reduced thioredoxin => dATP_C10H16N5O12P3 + Oxidized thioredoxin in the cytoplasm. Ribonucleoside-triphosphate reductase (EC 1.17.4.2), encoded by AN0067.3.
- UTP_C9H15N2O15P3 + Reduced thioredoxin => dUTP_C9H15N2O14P3 + Oxidized thioredoxin in the cytoplasm. Ribonucleoside-triphosphate reductase (EC 1.17.4.2), encoded by AN0067.3.
- dUTP_C9H15N2O14P3 => dUMP_C9H13N2O8P + Pyrophosphate_H4O7P2 in the cytoplasm. dUTP pyrophosphatase (EC 3.6.1.23), encoded by AN0271.3.
- dUMP_C9H13N2O8P => Deoxyuridine_C9H12N2O5 + Orthophosphate_H3O4P in the cytoplasm. 5'-Nucleotidase (EC 3.1.3.5), encoded by AN5655.3.
- dUMP_C9H13N2O8P => Deoxyuridine_C9H12N2O5 + Orthophosphate_H3O4P in the cytoplasm. 5'-Nucleotidase (EC 3.1.3.5), encoded by AN10661.3 or AN10663.3.
- dUMP_C9H13N2O8P => Deoxyuridine_C9H12N2O5 + Orthophosphate_H3O4P in the cytoplasm. 5'-Nucleotidase (EC 3.1.3.5), encoded by AN5939.3.
- Shikimate_C7H10O5 + ATP_C10H16N5O13P3 => ADP_C10H15N5O10P2 + Shikimate 3-phosphate_C7H11O8P in the cytoplasm. Shikimate kinase I, II (EC 2.7.1.71), no gene assigned.
- 3-Dehydroquinate_C7H10O6 => 3-Dehydroshikimate_C7H8O5 in the cytoplasm. 3-Dehydroquinate dehydratase (EC 4.2.1.10), no gene assigned.
- D-Erythrose 4-phosphate_C4H9O7P + Phosphoenolpyruvate_C3H5O6P => 2-Dehydro-3-deoxy-D-arabino-heptonate 7-phosphate_C7H13O10P + Orthophosphate_H3O4P in the cytoplasm. 3-Deoxy-D-arabino-heptulosonate 7-phosphate (EC 2.5.1.54), encoded by AN5701.3.
- Chorismate_C10H10O6 => Prephenate_C10H10O6 in the cytoplasm. Chorismate mutase (EC 5.4.99.5), encoded by AN6866.3.
- Prephenate_C10H10O6 => Phenylpyruvate + CO2_CO2 in the cytoplasm. Prephenate dehydratase (EC 4.2.1.51), no gene assigned.
- ATP_C10H16N5O13P3 + D-Ribose_C5H10O5 => D-Ribose 5-phosphate_C5H11O8P + ADP_C10H15N5O10P2 in the cytoplasm. Ribokinase (EC 2.7.1.15), encoded by AN2272.3.
- ATP_C10H16N5O13P3 + D-Ribose_C5H10O5 => D-Ribose 5-phosphate_C5H11O8P + ADP_C10H15N5O10P2 in the cytoplasm. Ribokinase (EC 2.7.1.15), encoded by AN7995.3.
- IMP_C10H13N4O8P => Orthophosphate_H3O4P + Inosine_C10H12N4O5 in the cytoplasm. 5'-Nucleotidase (EC 3.1.3.5), encoded by AN10661.3 or AN10663.3.
- IMP_C10H13N4O8P => Orthophosphate_H3O4P + Inosine_C10H12N4O5 in the cytoplasm. 5'-Nucleotidase (EC 3.1.3.5), encoded by AN5655.3.
- 5-Phospho-alpha-D-ribose 1-diphosphate_C5H13O14P3 + ATP_C10H16N5O13P3 => N1-(5-Phospho-D-ribosyl)-ATP + Pyrophosphate_H4O7P2 in the cytoplasm. ATP phosphoribosyltransferase (EC 2.4.2.17), encoded by AN3748.3.
- N1-(5-Phospho-D-ribosyl)-ATP => N1-(5-Phospho-D-ribosyl)-AMP + Pyrophosphate_H4O7P2 in the cytoplasm. Phosphoribosyl-ATP pyrophosphohydrolase (EC 3.6.1.31), encoded by AN2723.3.
- N1-(5-Phospho-D-ribosyl)-AMP => 5-(5-Phospho-D-ribosylaminoformimino)-1-(5-phosphoribosyl)-imidazole-4-carboxamide in the cytoplasm. Histidinol dehydrogenase (EC 3.5.4.19), encoded by AN2723.3.
- 5-(5-Phospho-D-ribosylaminoformimino)-1-(5-phosphoribosyl)-imidazole-4-carboxamide => N-(5'-Phospho-D-1'-ribulosylformimino)-5-amino-1-(5''-phospho-D-ribosyl)-4-imidazolecarboxamide in the cytoplasm. Phosphoribosyl-5-amino-1-phosphoribosyl-4-imidazolecarboxiamide isomerase (EC 5.3.1.16), encoded by AN2293.3.
- N1-(5-Phospho-D-ribosyl)-AMP => 5-(5-Phospho-D-ribosylaminoformimino)-1-(5-phosphoribosyl)-imidazole-4-carboxamide in the cytoplasm. Histidinol dehydrogenase (EC 3.5.4.19), encoded by AN0797.3.
- N1-(5-Phospho-D-ribosyl)-ATP => N1-(5-Phospho-D-ribosyl)-AMP + Pyrophosphate_H4O7P2 in the cytoplasm. Phosphoribosyl-ATP pyrophosphohydrolase (EC 3.6.1.31), encoded by AN0797.3.
- 5-Phospho-alpha-D-ribose 1-diphosphate_C5H13O14P3 + Xanthine_C5H4N4O2 => Xanthosine 5'-phosphate_C10H13N4O9P + Pyrophosphate_H4O7P2 in the cytoplasm. Xanthine-guanine phosphoribosyltransferase (EC 2.4.2.22), encoded by AN6993.3.
- Xanthosine 5'-phosphate_C10H13N4O9P => Orthophosphate_H3O4P + Xanthosine_C10H12N4O6 in the cytoplasm. 5'-Nucleotidase (EC 3.1.3.5), encoded by AN10661.3 or AN10663.3.
- Xanthosine 5'-phosphate_C10H13N4O9P => Orthophosphate_H3O4P + Xanthosine_C10H12N4O6 in the cytoplasm. 5'-Nucleotidase (EC 3.1.3.5), encoded by AN5655.3.
- Xanthosine 5'-phosphate_C10H13N4O9P => Orthophosphate_H3O4P + Xanthosine_C10H12N4O6 in the cytoplasm. 5'-Nucleotidase (EC 3.1.3.5), encoded by AN5939.3.
- Geranyl diphosphate_C10H20O7P2 + Isopentenyl diphosphate_C5H12O7P2 => trans,trans-Farnesyl diphosphate + Pyrophosphate_H4O7P2 in the cytoplasm. Farnesyl diphosphate synthetase (EC 2.5.1.10), encoded by AN8012.3.
- Isopentenyl diphosphate_C5H12O7P2 <=> Dimethylallyl diphosphate_C5H12O7P2 in the cytoplasm. Isopentenyl diphosphate (EC 5.3.3.2), encoded by AN0579.3.
- Dimethylallyl diphosphate_C5H12O7P2 + Isopentenyl diphosphate_C5H12O7P2 => Geranyl diphosphate_C10H20O7P2 + Pyrophosphate_H4O7P2 in the cytoplasm. Prenyltransferase (EC 2.5.1.1), encoded by AN8012.3.
- UDP-N-acetyl-D-glucosamine_C17H27N3O17P2 => Chitin + UDP_C9H14N2O12P2 in the cytoplasm. Chitin synthase (EC 2.4.1.16), encoded by AN4566.3.
- UDP-N-acetyl-D-glucosamine_C17H27N3O17P2 => Chitin + UDP_C9H14N2O12P2 in the cytoplasm. Chitin synthase (EC 2.4.1.16), encoded by AN2523.3.
- UDP-N-acetyl-D-glucosamine_C17H27N3O17P2 => Chitin + UDP_C9H14N2O12P2 in the cytoplasm. Chitin synthase (EC 2.4.1.16), encoded by AN1555.3.
- UDP-N-acetyl-D-glucosamine_C17H27N3O17P2 => Chitin + UDP_C9H14N2O12P2 in the cytoplasm. Chitin synthase (EC 2.4.1.16), encoded by AN7032.3.
- UDP-N-acetyl-D-glucosamine_C17H27N3O17P2 => Chitin + UDP_C9H14N2O12P2 in the cytoplasm. Chitin synthase (EC 2.4.1.16), encoded by AN6317.3.
- UDP-N-acetyl-D-glucosamine_C17H27N3O17P2 => Chitin + UDP_C9H14N2O12P2 in the cytoplasm. Chitin synthase (EC 2.4.1.16), encoded by AN6318.3.
- UDP-N-acetyl-D-glucosamine_C17H27N3O17P2 => Chitin + UDP_C9H14N2O12P2 in the cytoplasm. Chitin synthase (EC 2.4.1.16), encoded by AN4367.3.
- UDP-N-acetyl-D-glucosamine_C17H27N3O17P2 => Chitin + UDP_C9H14N2O12P2 in the cytoplasm. Chitin synthase (EC 2.4.1.16), encoded by AN1046.3.
- GTP_C10H16N5O14P3 => 2-Amino-4-hydroxy-6-(erythro-1,2,3-trihydroxypropyl)-dihydropteridine triphosphate + Formate_CH2O2 in the cytoplasm. GTP cyclohydrolase I (EC 3.5.4.16), encoded by AN8188.3.
- 2-Amino-4-hydroxy-6-(erythro-1,2,3-trihydroxypropyl)-dihydropteridine triphosphate => 3 Orthophosphate_H3O4P + 2-Amino-4-hydroxy-6-(D-erythro-1,2,3-trihydroxypropyl)-7,8-dihydropteridine in the cytoplasm. Alkaline phosphatase (EC 3.1.3.1), encoded by AN2493.3.
- 2-Amino-4-hydroxy-6-(D-erythro-1,2,3-trihydroxypropyl)-7,8-dihydropteridine => 2-Amino-4-hydroxy-6-hydroxymethyl-7,8-dihydropteridine + Glycoaldehyde in the cytoplasm. Dihydroneopterin aldolase (EC 4.1.2.25), encoded by AN6032.3.
- 2-Amino-4-hydroxy-6-hydroxymethyl-7,8-dihydropteridine + ATP_C10H16N5O13P3 => AMP_C10H14N5O7P + 2-Amino-7,8-dihydro-4-hydroxy-6-(diphosphooxymethyl)pteridine in the cytoplasm. 6-Hydroxymethyl-7,8 dihydropterin pyrophosphokinase (EC 2.7.6.3), encoded by AN6032.3.
- 2-Amino-4-hydroxy-6-(erythro-1,2,3-trihydroxypropyl)-dihydropteridine triphosphate => 3 Orthophosphate_H3O4P + 2-Amino-4-hydroxy-6-(D-erythro-1,2,3-trihydroxypropyl)-7,8-dihydropteridine in the cytoplasm. Alkaline phosphatase (EC 3.1.3.1), encoded by AN10569.3 or AN10563.3.
- (R)-Mevalonate_C6H12O4 + GTP_C10H16N5O14P3 => GDP_C10H15N5O11P2 + (R)-5-Phosphomevalonate_C6H13O7P in the cytoplasm. Mevalonate kinase (EC 2.7.1.36), encoded by AN3869.3.
- alpha-D-Mannose 1-phosphate + GTP_C10H16N5O14P3 => GDPmannose + Pyrophosphate_H4O7P2 in the cytoplasm. Mannose-1-phosphate guanylyltransferase (EC 2.7.7.13), encoded by AN5586.3.
- GTP_C10H16N5O14P3 => 3 Orthophosphate_H3O4P + Guanosine_C10H13N5O5 in the cytoplasm. Nucleoside triphosphatase (EC 3.6.1.15), encoded by AN6189.3.
- 3-Hydroxykynurenine_C10H12N2O4 => L-Alanine_C3H7NO2 + 3-Hydroxyanthranilate_C7H7NO3 in the cytoplasm. Kynureninase (EC 3.7.1.3), encoded by AN1857.3.
- ATP_C10H16N5O13P3 + D-Glucosamine_C6H13NO5 => D-Glucosamine 6-phosphate_C6H14NO8P + ADP_C10H15N5O10P2 in the cytoplasm. Hexokinase (EC 2.7.1.1), encoded by AN2638.3.
- Adenylylsulfate + ATP_C10H16N5O13P3 => 3'-Phosphoadenylylsulfate + ADP_C10H15N5O10P2 in the cytoplasm. Adenylylsulfate kinase (EC 2.7.1.25), encoded by AN1194.3.
- Sulfate_H2O4S + ATP_C10H16N5O13P3 => Adenylylsulfate + Pyrophosphate_H4O7P2 in the cytoplasm. ATP sulfurylase (EC 2.7.7.4), encoded by AN4769.3.
- ATP_C10H16N5O13P3 => 3',5'-Cyclic AMP_C10H12N5O6P + Pyrophosphate_H4O7P2 in the cytoplasm. Adenylate cyclase (EC 4.6.1.1), encoded by AN3913.3.
- 3',5'-Cyclic AMP_C10H12N5O6P => AMP_C10H14N5O7P in the cytoplasm. 3',5'-Cyclic-nucleotide phosphodiesterase (EC 3.1.4.17), encoded by AN2740.3.
- 3',5'-Cyclic AMP_C10H12N5O6P => AMP_C10H14N5O7P in the cytoplasm. 3',5'-Cyclic-nucleotide phosphodiesterase (EC 3.1.4.17), encoded by AN0829.3.
- D-Mannose_C6H12O6 + ATP_C10H16N5O13P3 => D-Mannose 6-phosphate_C6H13O9P + ADP_C10H15N5O10P2 in the cytoplasm. Hexokinase (EC 2.7.1.1), encoded by AN7459.3.
- alpha-D-Mannose 1-phosphate <=> D-Mannose 6-phosphate_C6H13O9P in the cytoplasm. Phosphomannomutase (EC 5.4.2.8), encoded by AN10706.3 or AN10710.3.
- D-Mannose_C6H12O6 + ATP_C10H16N5O13P3 => D-Mannose 6-phosphate_C6H13O9P + ADP_C10H15N5O10P2 in the cytoplasm. Hexokinase (EC 2.7.1.1), encoded by AN2638.3.
- (R)-Mevalonate_C6H12O4 + ATP_C10H16N5O13P3 => ADP_C10H15N5O10P2 + (R)-5-Phosphomevalonate_C6H13O7P in the cytoplasm. Mevalonate kinase (EC 2.7.1.36), encoded by AN3869.3.
- D-Mannose_C6H12O6 + ATP_C10H16N5O13P3 => D-Mannose 6-phosphate_C6H13O9P + ADP_C10H15N5O10P2 in the cytoplasm. Hexokinase (EC 2.7.1.1), encoded by AN8689.3.
- Choline_C5H14NO + ATP_C10H16N5O13P3 => Choline phosphate_C5H14NO4P + ADP_C10H15N5O10P2 in the cytoplasm. Choline kinase (EC 2.7.1.32), encoded by AN0929.3.
- Phosphatidylserine_C8H12NO10PR2 => CO2_CO2 + Phosphatidylethanolamine in the cytoplasm. Phosphatidylserine decarboxylase (EC 4.1.1.65), encoded by AN7385.3.
- Phosphatidylserine_C8H12NO10PR2 => CO2_CO2 + Phosphatidylethanolamine in the cytoplasm. Phosphatidylserine decarboxylase (EC 4.1.1.65), encoded by AN7989.3.
- Phosphatidylserine_C8H12NO10PR2 => CO2_CO2 + Phosphatidylethanolamine in the cytoplasm. Phosphatidylserine decarboxylase (EC 4.1.1.65), encoded by AN3188.3.
- Phosphatidate_C5H7O8PR2 => Orthophosphate_H3O4P + Diacylglycerol in the cytoplasm. Diacylglycerol pyrophosphate phosphatase (EC 3.1.3.-, 3.1.3.4), encoded by AN1292.3.
- Phosphatidate_C5H7O8PR2 => Orthophosphate_H3O4P + Diacylglycerol in the cytoplasm. Diacylglycerol pyrophosphate phosphatase (EC 3.1.3.-, 3.1.3.4), encoded by AN1671.3.
- Phosphatidate_C5H7O8PR2 => Orthophosphate_H3O4P + Diacylglycerol in the cytoplasm. Diacylglycerol pyrophosphate phosphatase (EC 3.1.3.-, 3.1.3.4), encoded by AN2124.3.
- N-Acetyl-D-glucosamine 6-phosphate_C8H16NO9P <=> N-Acetyl-D-glucosamine 1-phosphate_C8H16NO9P in the cytoplasm. Phosphoacetylglucosamine mutase (EC 5.4.2.3), encoded by AN4234.3.
- 3-Phospho-D-glycerate_C3H7O7P <=> 2-Phospho-D-glycerate_C3H7O7P in the cytoplasm. Phosphoglycerate mutase (EC 5.4.2.1), encoded by (AN10844.3 or AN10849.3) or AN10853.3.
- 3-Phospho-D-glycerate_C3H7O7P <=> 2-Phospho-D-glycerate_C3H7O7P in the cytoplasm. Phosphoglycerate mutase (EC 5.4.2.1), encoded by AN8720.3.
- Urea-1-carboxylate_C2H4N2O3 => 2 NH3_H3N + 2 CO2_CO2 in the cytoplasm. Allophanate hydrolase (EC 3.5.1.54), encoded by AN0887.3.
- Phosphatidylserine_C8H12NO10PR2 => Phosphatidylethanolamine + CO2_CO2 in the mitochondria. Phosphatidylserine decarboxylase (EC 4.1.1.65), encoded by AN0910.3.
- H2O_H2O + cis-Aconitate_C6H6O6 <=> Isocitrate_C6H8O7 in the mitochondria. Aconitate hydratase (EC 4.2.1.3), encoded by AN3894.3.
- H2O_H2O + cis-Aconitate_C6H6O6 <=> Isocitrate_C6H8O7 in the mitochondria. Aconitate hydratase (EC 4.2.1.3), encoded by AN5300.3.
- tRNA + ATP_C10H16N5O13P3 + L-Tryptophan_C11H12N2O2 => Pyrophosphate_H4O7P2 + L-Tryptophanyl-tRNA(Trp) + AMP_C10H14N5O7P in the mitochondria. Tryptophanyl-tRNA synthetase (EC 6.1.1.2), encoded by AN6488.3.
- ATP_C10H16N5O13P3 + Formate_CH2O2 + Tetrahydrofolate_C19H23N7O6 => ADP_C10H15N5O10P2 + Orthophosphate_H3O4P + 10-Formyltetrahydrofolate_C20H23N7O7 in the mitochondria. Formate-dihydrofolate ligase (EC 6.3.4.3), encoded by AN2998.3.
- tRNA + ATP_C10H16N5O13P3 + L-Aspartate_C4H7NO4 => Pyrophosphate_H4O7P2 + L-Asparaginyl-tRNA(Asn) + AMP_C10H14N5O7P in the mitochondria. Asn-tRNA synthetase (EC 6.1.1.22), encoded by AN7479.3.
- tRNA + ATP_C10H16N5O13P3 + L-Aspartate_C4H7NO4 => Pyrophosphate_H4O7P2 + L-Asparaginyl-tRNA(Asn) + AMP_C10H14N5O7P in the mitochondria. Asn-tRNA synthetase (EC 6.1.1.22), encoded by AN3073.3.
- ATP_C10H16N5O13P3 + L-Lysine_C6H14N2O2 + tRNA(Lys) => Pyrophosphate_H4O7P2 + AMP_C10H14N5O7P + L-Lysyl-tRNA(Lys) in the mitochondria. Lysyl-tRNA synthetase (EC 6.1.1.6), encoded by AN1913.3.
- ATP_C10H16N5O13P3 + L-Lysine_C6H14N2O2 + tRNA(Lys) => Pyrophosphate_H4O7P2 + AMP_C10H14N5O7P + L-Lysyl-tRNA(Lys) in the mitochondria. Lysyl-tRNA synthetase (EC 6.1.1.6), encoded by AN0428.3.
- 2-Phenylacetamide_C8H9NO => Phenylacetic acid + NH3_H3N in the cytoplasm. Amidase (EC 3.5.1.4), encoded by AN8777.3.
- 2-Phenylacetamide_C8H9NO => Phenylacetic acid + NH3_H3N in the cytoplasm. Amidase (EC 3.5.1.4), encoded by AN10825.3 or AN10833.3.
- 2-Phenylacetamide_C8H9NO => Phenylacetic acid + NH3_H3N in the cytoplasm. Amidase (EC 3.5.1.4), encoded by AN3957.3.
- Indole-3-acetamide_C10H10N2O => NH3_H3N + Indole-3-acetate_C10H9NO2 in the cytoplasm. Amidase (EC 3.5.1.4), encoded by AN10825.3 or AN10833.3.
- Indole-3-acetamide_C10H10N2O => NH3_H3N + Indole-3-acetate_C10H9NO2 in the cytoplasm. Amidase (EC 3.5.1.4), encoded by AN3957.3.
- 2-Phenylacetamide_C8H9NO => Phenylacetic acid + NH3_H3N in the cytoplasm. Amidase (EC 3.5.1.4), encoded by AN2829.3.
- Indole-3-acetamide_C10H10N2O => NH3_H3N + Indole-3-acetate_C10H9NO2 in the cytoplasm. Amidase (EC 3.5.1.4), encoded by AN8777.3.
- Indole-3-acetamide_C10H10N2O => NH3_H3N + Indole-3-acetate_C10H9NO2 in the cytoplasm. Amidase (EC 3.5.1.4), encoded by AN2829.3.
- Cellulose => 1,3-beta-D-Glucan in the extracellular. Cellulase (EC 3.2.1.4), encoded by AN3418.3.
- 1,3-beta-D-Glucan => alpha-D-Glucose_C6H12O6 in the extracellular. Glucan 1,3-beta-glucosidase (EC 3.2.1.58), encoded by AN4852.3.
- D-Glucose_C6H12O6 <=> 0.33333 alpha-D-Glucose_C6H12O6 + 0.66667 beta-D-Glucose_C6H12O6 in the extracellular. Non enzymatic reaction, no gene assigned.
- Oxygen_O2 + beta-D-Glucose_C6H12O6 <=> Hydrogen peroxide_H2O2 + D-Glucono-1,5-lactone_C6H10O6 in the extracellular. Glucose oxidase (EC 1.1.3.4), encoded by AN4006.3.
- D-Glucono-1,5-lactone_C6H10O6 + H2O_H2O => D-Gluconate_C6H12O7 in the extracellular. Gluconolactonase (EC 3.1.1.17), encoded by AN8977.3.
- Oxygen_O2 + beta-D-Glucose_C6H12O6 <=> Hydrogen peroxide_H2O2 + D-Glucono-1,5-lactone_C6H10O6 in the extracellular. Glucose oxidase (EC 1.1.3.4), encoded by AN7890.3.
- 2 Hydrogen peroxide_H2O2 => Oxygen_O2 + 2 H2O_H2O in the extracellular. Catalase (EC 1.11.1.6), encoded by AN8637.3.
- H2O_H2O + Cellulose => D-Glucose_C6H12O6 + Cellotriose_C18H32O16 + Cellobiose_C12H22O11 in the extracellular. Cellulose 1,4-beta-cellobiosidase (EC 3.2.1.91), encoded by AN1273.3.
- Cellobiose_C12H22O11 => 1,3-beta-D-Glucan in the extracellular. Cellulase (EC 3.2.1.4), encoded by AN5214.3.
- 1,3-beta-D-Glucan => alpha-D-Glucose_C6H12O6 in the extracellular. Glucan 1,3-beta-glucosidase (EC 3.2.1.58), encoded by AN8480.3.
- 1,3-beta-D-Glucan => alpha-D-Glucose_C6H12O6 in the extracellular. Glucan 1,3-beta-glucosidase (EC 3.2.1.58), encoded by AN7533.3.
- 1,3-beta-D-Glucan => alpha-D-Glucose_C6H12O6 in the extracellular. Glucan 1,3-beta-glucosidase (EC 3.2.1.58), encoded by AN4825.3.
- 1,3-beta-D-Glucan => alpha-D-Glucose_C6H12O6 in the extracellular. Glucan 1,3-beta-glucosidase (EC 3.2.1.58), encoded by AN0779.3.
- 1,3-beta-D-Glucan => alpha-D-Glucose_C6H12O6 in the extracellular. Glucan 1,3-beta-glucosidase (EC 3.2.1.58), encoded by AN10150.3 or AN10154.3.
- 1,3-beta-D-Glucan => alpha-D-Glucose_C6H12O6 in the extracellular. Glucan 1,3-beta-glucosidase (EC 3.2.1.58), encoded by AN4052.3.
- 1,3-beta-D-Glucan => alpha-D-Glucose_C6H12O6 in the extracellular. Glucan 1,3-beta-glucosidase (EC 3.2.1.58), encoded by AN0550.3.
- Cellobiose_C12H22O11 => 1,3-beta-D-Glucan in the extracellular. Cellulase (EC 3.2.1.4), encoded by AN1285.3.
- Cellobiose_C12H22O11 => 1,3-beta-D-Glucan in the extracellular. Cellulase (EC 3.2.1.4), encoded by AN0494.3.
- Cellobiose_C12H22O11 => 1,3-beta-D-Glucan in the extracellular. Cellulase (EC 3.2.1.4), encoded by AN0452.3.
- Cellobiose_C12H22O11 => 1,3-beta-D-Glucan in the extracellular. Cellulase (EC 3.2.1.4), encoded by AN3418.3.
- H2O_H2O + Cellulose => D-Glucose_C6H12O6 + Cellotriose_C18H32O16 + Cellobiose_C12H22O11 in the extracellular. Cellulose 1,4-beta-cellobiosidase (EC 3.2.1.91), encoded by AN5176.3.
- H2O_H2O + Cellulose => D-Glucose_C6H12O6 + Cellotriose_C18H32O16 + Cellobiose_C12H22O11 in the extracellular. Cellulose 1,4-beta-cellobiosidase (EC 3.2.1.91), encoded by AN5282.3.
- H2O_H2O + Cellulose => D-Glucose_C6H12O6 + Cellotriose_C18H32O16 + Cellobiose_C12H22O11 in the extracellular. Cellulose 1,4-beta-cellobiosidase (EC 3.2.1.91), encoded by AN0494.3.
- H2O_H2O + Lactose_C12H22O11 => D-Galactose_C6H12O6 + alpha-D-Glucose_C6H12O6 in the extracellular. beta-Galactosidase (EC 3.2.1.23), encoded by AN2463.3.
- H2O_H2O + Lactose_C12H22O11 => D-Galactose_C6H12O6 + alpha-D-Glucose_C6H12O6 in the extracellular. beta-Galactosidase (EC 3.2.1.23), encoded by AN3201.3.
- H2O_H2O + Lactose_C12H22O11 => D-Galactose_C6H12O6 + alpha-D-Glucose_C6H12O6 in the extracellular. beta-Galactosidase (EC 3.2.1.23), encoded by AN0980.3.
- H2O_H2O + Lactose_C12H22O11 => D-Galactose_C6H12O6 + alpha-D-Glucose_C6H12O6 in the extracellular. beta-Galactosidase (EC 3.2.1.23), encoded by AN0756.3.
- H2O_H2O + Maltose_C12H22O11 => 2 alpha-D-Glucose_C6H12O6 in the extracellular. alpha-Glucosidase (EC 3.2.1.20), encoded by AN2017.3.
- H2O_H2O + Maltose_C12H22O11 => 2 alpha-D-Glucose_C6H12O6 in the extracellular. alpha-Glucosidase (EC 3.2.1.20), encoded by AN10420.3 or AN10423.3.
- H2O_H2O + Maltose_C12H22O11 => 2 alpha-D-Glucose_C6H12O6 in the extracellular. alpha-Glucosidase (EC 3.2.1.20), encoded by AN4843.3.
- H2O_H2O + Maltose_C12H22O11 => 2 alpha-D-Glucose_C6H12O6 in the extracellular. alpha-Glucosidase (EC 3.2.1.20), encoded by AN0941.3.
- H2O_H2O + Maltose_C12H22O11 => 2 alpha-D-Glucose_C6H12O6 in the extracellular. alpha-Glucosidase (EC 3.2.1.20), encoded by AN7345.3.
- H2O_H2O + Maltose_C12H22O11 => 2 alpha-D-Glucose_C6H12O6 in the extracellular. alpha-Glucosidase (EC 3.2.1.20), encoded by AN8953.3.
- 2 Hydrogen peroxide_H2O2 => Oxygen_O2 + 2 H2O_H2O in the extracellular. Catalase (EC 1.11.1.6), encoded by AN7388.3.
- 2 Hydrogen peroxide_H2O2 => Oxygen_O2 + 2 H2O_H2O in the extracellular. Catalase (EC 1.11.1.6), encoded by AN9339.3.
- 2 Hydrogen peroxide_H2O2 => Oxygen_O2 + 2 H2O_H2O in the extracellular. Catalase (EC 1.11.1.6), encoded by AN5918.3.
- 2 Hydrogen peroxide_H2O2 => Oxygen_O2 + 2 H2O_H2O in the extracellular. Catalase (EC 1.11.1.6), encoded by AN8553.3.
- Amylose => Amylopectin_C30H52O26 in the extracellular. 1,4-alpha-Glucan branching enzyme (EC 2.4.1.18), encoded by AN2314.3.
- Glycogen_C6H10O5 => alpha-D-Glucose_C6H12O6 in the extracellular. alpha-Amylase (EC 3.2.1.1), encoded by AN3402.3.
- Glycogen_C6H10O5 => alpha-D-Glucose_C6H12O6 in the extracellular. alpha-Amylase (EC 3.2.1.1), encoded by AN2018.3.
- Starch => alpha-D-Glucose_C6H12O6 in the extracellular. alpha-Amylase (EC 3.2.1.1), encoded by AN3402.3.
- Starch => alpha-D-Glucose_C6H12O6 in the extracellular. alpha-Amylase (EC 3.2.1.1), encoded by AN2018.3.
- Mannan => D-Mannose_C6H12O6 in the extracellular. Mannosyl-oligosaccharide 1,2-alpha-mannosidase (EC 3.2.1.113), encoded by AN0787.3.
- Cellulose => 1,3-beta-D-Glucan in the extracellular. Cellulase (EC 3.2.1.4), encoded by AN5214.3.
- Cellulose => 1,3-beta-D-Glucan in the extracellular. Cellulase (EC 3.2.1.4), encoded by AN1285.3.
- Cellulose => 1,3-beta-D-Glucan in the extracellular. Cellulase (EC 3.2.1.4), encoded by AN0494.3.
- Cellulose => 1,3-beta-D-Glucan in the extracellular. Cellulase (EC 3.2.1.4), encoded by AN0452.3.
- Arabinan => L-Arabinose_C5H10O5 in the extracellular. alpha-N-Arabinofuranosidase (EC 3.2.1.55), encoded by AN1571.3.
- Arabinan => L-Arabinose_C5H10O5 in the extracellular. alpha-N-Arabinofuranosidase (EC 3.2.1.55), encoded by AN2541.3.
- Mannan => D-Mannose_C6H12O6 in the extracellular. Mannosyl-oligosaccharide 1,2-alpha-mannosidase (EC 3.2.1.113), encoded by AN3733.3.
- Pectate => D-Galacturonate_C6H10O7 in the extracellular. Polygalacturonase (EC 3.2.1.15), encoded by AN4372.3.
- Mannan => D-Mannose_C6H12O6 in the extracellular. Mannosyl-oligosaccharide 1,2-alpha-mannosidase (EC 3.2.1.113), encoded by AN3733.3.
- Mannan => D-Mannose_C6H12O6 in the extracellular. Mannosyl-oligosaccharide 1,2-alpha-mannosidase (EC 3.2.1.113), encoded by AN5748.3.
- Mannan => D-Mannose_C6H12O6 in the extracellular. Mannosyl-oligosaccharide 1,2-alpha-mannosidase (EC 3.2.1.113), encoded by AN3566.3.
- Mannan => D-Mannose_C6H12O6 in the extracellular. Mannosyl-oligosaccharide 1,2-alpha-mannosidase (EC 3.2.1.113), encoded by AN0787.3.
- Mannan => D-Mannose_C6H12O6 in the extracellular. Mannosyl-oligosaccharide 1,2-alpha-mannosidase (EC 3.2.1.113), encoded by AN0551.3.
- Mannan => D-Mannose_C6H12O6 in the extracellular. Mannosyl-oligosaccharide 1,2-alpha-mannosidase (EC 3.2.1.113), encoded by AN2936.3.
- NAD(+)_C21H27N7O14P2 + 4-Aminobutyraldehyde => 4-Aminobutanoate + NADH_C21H29N7O14P2 in the mitochondria. Aldehyde dehydrogenase (NAD+) (EC 1.2.1.3), encoded by AN1689.3.
- NAD(+)_C21H27N7O14P2 + 4-Aminobutyraldehyde => 4-Aminobutanoate + NADH_C21H29N7O14P2 in the mitochondria. Aldehyde dehydrogenase (NAD+) (EC 1.2.1.3), encoded by AN4126.3.
- NAD(+)_C21H27N7O14P2 + 4-Aminobutyraldehyde => 4-Aminobutanoate + NADH_C21H29N7O14P2 in the mitochondria. Aldehyde dehydrogenase (NAD+) (EC 1.2.1.3), encoded by AN9034.3.
- NAD(+)_C21H27N7O14P2 + 4-Aminobutyraldehyde => 4-Aminobutanoate + NADH_C21H29N7O14P2 in the mitochondria. Aldehyde dehydrogenase (NAD+) (EC 1.2.1.3), encoded by AN4054.3.
- alpha-Aminopropiononitrile_C3H6N2 => L-Alanine_C3H7NO2 + NH3_H3N in the cytoplasm. Nitrilase (EC 3.5.5.1), encoded by AN3656.3.
- L-Glutamate 5-semialdehyde_C5H9NO3 <=> (S)-1-Pyrroline-5-carboxylate_C5H7NO2 in the mitochondria. Non enzymatic reaction, no gene assigned.
- NAD(+)_C21H27N7O14P2 + (S)-1-Pyrroline-5-carboxylate_C5H7NO2 => NADH_C21H29N7O14P2 + L-Glutamate_C5H9NO4 in the mitochondria. delta-1-Pyrroline-5-carboxylate dehydrogenase (EC 1.5.1.12), encoded by AN6025.3.
- NAD(+)_C21H27N7O14P2 + (S)-1-Pyrroline-5-carboxylate_C5H7NO2 => NADH_C21H29N7O14P2 + L-Glutamate_C5H9NO4 in the mitochondria. delta-1-Pyrroline-5-carboxylate dehydrogenase (EC 1.5.1.12), encoded by AN1733.3.
- NAD(+)_C21H27N7O14P2 + (S)-1-Pyrroline-5-carboxylate_C5H7NO2 => NADH_C21H29N7O14P2 + L-Glutamate_C5H9NO4 in the mitochondria. delta-1-Pyrroline-5-carboxylate dehydrogenase (EC 1.5.1.12), encoded by AN9279.3.
- Acyl-[acp]_C3H4OSR2 + Malonyl-[acp]_C3H3O3SR => Oxoacyl-[acp] + CO2_CO2 + Acyl-carrier protein_HSR in the mitochondria. 3-Oxoacyl-[acyl-carrier-protein] synthase (EC 2.3.1.41), encoded by AN7489.3.
- NAD(+)_C21H27N7O14P2 + 4-Aminobutyraldehyde => 4-Aminobutanoate + NADH_C21H29N7O14P2 in the mitochondria. Aldehyde dehydrogenase (NAD+) (EC 1.2.1.3), encoded by AN0554.3.
- NAD(+)_C21H27N7O14P2 + L-Proline_C5H9NO2 => NADH_C21H29N7O14P2 + (S)-1-Pyrroline-5-carboxylate_C5H7NO2 in the mitochondria. Proline dehydrogenase (EC 1.5.99.8), encoded by AN1731.3.
- gamma-Amino-gamma-cyanobutanoate_C5H8N2O2 => L-Glutamate_C5H9NO4 + NH3_H3N in the cytoplasm. Nitrilase (EC 3.5.5.1), encoded by AN10675.3 or AN10681.3.
- Glycylpeptide + Tetradecanoyl-CoA => N-Tetradecanoylglycylpeptide + Coenzyme A_C21H36N7O16P3S in the cytoplasm. Glycylpeptide N-tetradecanoyltransferase (EC 2.3.1.97), encoded by AN3839.3.
- 4-Guanidino-butanamide => 4-Guanidino-butanoate + NH3_H3N in the cytoplasm. Amidase (EC 3.5.1.4), encoded by AN9400.3.
- 4-Guanidino-butanamide => 4-Guanidino-butanoate + NH3_H3N in the cytoplasm. Amidase (EC 3.5.1.4), encoded by AN3957.3.
- 4-Guanidino-butanamide => 4-Guanidino-butanoate + NH3_H3N in the cytoplasm. Amidase (EC 3.5.1.4), encoded by AN10825.3 or AN10833.3.
- 4-Guanidino-butanamide => 4-Guanidino-butanoate + NH3_H3N in the cytoplasm. Amidase (EC 3.5.1.4), encoded by AN8777.3.
- 3',5'-Cyclic IMP_C10H11N4O7P => IMP_C10H13N4O8P in the cytoplasm. 3',5'-Cyclic-nucleotide phosphodiesterase (EC 3.1.4.17), encoded by AN2740.3.
- 3',5'-Cyclic dAMP_C10H12N5O5P => dAMP_C10H14N5O6P in the cytoplasm. 3',5'-Cyclic-nucleotide phosphodiesterase (EC 3.1.4.17), encoded by AN2740.3.
- dAMP_C10H14N5O6P => Orthophosphate_H3O4P + Deoxyadenosine_C10H13N5O3 in the cytoplasm. 5'-Nucleotidase (EC 3.1.3.5), encoded by AN5939.3.
- Deoxyadenosine_C10H13N5O3 => Deoxyinosine_C10H12N4O4 + NH3_H3N in the cytoplasm. Adenosine deaminase (EC 3.5.4.4), encoded by AN0662.3.
- dAMP_C10H14N5O6P => Orthophosphate_H3O4P + Deoxyadenosine_C10H13N5O3 in the cytoplasm. 5'-Nucleotidase (EC 3.1.3.5), encoded by AN10661.3 or AN10663.3.
- dAMP_C10H14N5O6P => Orthophosphate_H3O4P + Deoxyadenosine_C10H13N5O3 in the cytoplasm. 5'-Nucleotidase (EC 3.1.3.5), encoded by AN5655.3.
- 3',5'-Cyclic CMP_C9H12N3O7P => CMP_C9H14N3O8P in the cytoplasm. 3',5'-Cyclic-nucleotide phosphodiesterase (EC 3.1.4.17), encoded by AN2740.3.
- 3',5'-Cyclic GMP_C10H12N5O7P => GMP_C10H14N5O8P in the cytoplasm. 3',5'-Cyclic-nucleotide phosphodiesterase (EC 3.1.4.17), encoded by AN2740.3.
- Allantoin_C4H6N4O3 <=> Allantoate_C4H8N4O4 in the cytoplasm. Allantoinase (EC 3.5.2.5), encoded by AN4603.3.
- NAD(+)_C21H27N7O14P2 + Formate_CH2O2 => NADH_C21H29N7O14P2 + CO2_CO2 in the mitochondria. Formate dehydrogenase (EC 1.2.1.2), encoded by AN6525.3.
- Melibiose_C12H22O11 => alpha-D-Glucose_C6H12O6 + D-Galactose_C6H12O6 in the cytoplasm. alpha-Galactosidase (EC 3.2.1.22), encoded by AN8138.3.
- Melibiose_C12H22O11 => alpha-D-Glucose_C6H12O6 + D-Galactose_C6H12O6 in the cytoplasm. alpha-Galactosidase (EC 3.2.1.22), encoded by AN7152.3.
- Melibiose_C12H22O11 => alpha-D-Glucose_C6H12O6 + D-Galactose_C6H12O6 in the cytoplasm. alpha-Galactosidase (EC 3.2.1.22), encoded by AN9035.3.
- Melibiose_C12H22O11 => alpha-D-Glucose_C6H12O6 + D-Galactose_C6H12O6 in the cytoplasm. alpha-Galactosidase (EC 3.2.1.22), encoded by AN7624.3.
- 3-Indoleacetonitrile => NH3_H3N + Indoleacetate_C10H9NO2 in the cytoplasm. Nitrilase (EC 3.5.5.1), encoded by AN3656.3.
- Diacylglycerol pyrophosphate => Orthophosphate_H3O4P + Phosphatidate_C5H7O8PR2 in the cytoplasm. Diacylglycerol pyrophosphate phosphatase (EC 3.1.3.-, 3.1.3.4), encoded by AN1671.3.
- Diacylglycerol pyrophosphate => Orthophosphate_H3O4P + Phosphatidate_C5H7O8PR2 in the cytoplasm. Diacylglycerol pyrophosphate phosphatase (EC 3.1.3.-, 3.1.3.4), encoded by AN2124.3.
- L-Threonine_C4H9NO3 => 2-Oxobutanoate_C4H6O3 + NH3_H3N in the mitochondria. L-Serine dehydratase (EC 4.2.1.16), encoded by AN3830.3.
- L-Threonine_C4H9NO3 => 2-Oxobutanoate_C4H6O3 + NH3_H3N in the mitochondria. L-Serine dehydratase (EC 4.2.1.16), encoded by AN2525.3.
- L-Threonine_C4H9NO3 => 2-Oxobutanoate_C4H6O3 + NH3_H3N in the mitochondria. L-Serine dehydratase (EC 4.2.1.16), encoded by AN4217.3.
- L-Serine_C3H7NO3 + Tetrahydrofolate_C19H23N7O6 <=> Glycine_C2H5NO2 + 5,10-Methylenetetrahydrofolate_C20H23N7O6 in the mitochondria. Glycine hydroxymethyltransferase (EC 2.1.2.1), encoded by (AN10745.3 or AN10746.3) or AN10747.3.
- Isocitrate_C6H8O7 + NADP(+)_C21H28N7O17P3 => CO2_CO2 + NADPH_C21H30N7O17P3 + 2-Oxoglutarate_C5H6O5 in the peroxisome. Isocitrate dehydrogenase (NADP+) (EC 1.1.1.42), encoded by AN2999.3.
- Isocitrate_C6H8O7 => Glyoxylate_C2H2O3 + Succinate_C4H6O4 in the peroxisome. Isocitrate lyase (EC 4.1.3.1), encoded by AN8755.3.
- Glyoxylate_C2H2O3 + H2O_H2O + Acetyl-CoA_C23H38N7O17P3S => (S)-Malate_C4H6O5 + Coenzyme A_C21H36N7O16P3S in the peroxisome. Malate synthase (EC 4.1.3.2), encoded by AN6653.3.
- O-Acetylcarnitine_C9H17NO4 + Coenzyme A_C21H36N7O16P3S <=> Carnitine_C7H15NO3 + Acetyl-CoA_C23H38N7O17P3S in the peroxisome. Carnitine O-acetyltransferase (EC 2.3.1.7), encoded by AN6279.3.
- (S)-Malate_C4H6O5 + NAD(+)_C21H27N7O14P2 <=> NADH_C21H29N7O14P2 + Oxaloacetate_C4H4O5 in the peroxisome. Malate dehydrogenase (EC 1.1.1.37), encoded by AN5031.3.
- (S)-Malate_C4H6O5 + NAD(+)_C21H27N7O14P2 <=> NADH_C21H29N7O14P2 + Oxaloacetate_C4H4O5 in the peroxisome. Malate dehydrogenase (EC 1.1.1.37), encoded by AN6717.3.
- (S)-Malate_C4H6O5 + NAD(+)_C21H27N7O14P2 <=> NADH_C21H29N7O14P2 + Oxaloacetate_C4H4O5 in the peroxisome. Malate dehydrogenase (EC 1.1.1.37), encoded by AN6499.3.
- Isocitrate_C6H8O7 => Glyoxylate_C2H2O3 + Succinate_C4H6O4 in the peroxisome. Isocitrate lyase (EC 4.1.3.1), encoded by AN5634.3.
- dCMP_C9H14N3O7P => Orthophosphate_H3O4P + Deoxycytidine_C9H13N3O4 in the cytoplasm. 5'-Nucleotidase (EC 3.1.3.5), encoded by AN5939.3.
- Deoxycytidine_C9H13N3O4 => Deoxyuridine_C9H12N2O5 + NH3_H3N in the cytoplasm. Cytidine deaminase (EC 3.5.4.5), encoded by AN8571.3.
- dCMP_C9H14N3O7P => Orthophosphate_H3O4P + Deoxycytidine_C9H13N3O4 in the cytoplasm. 5'-Nucleotidase (EC 3.1.3.5), encoded by AN10661.3 or AN10663.3.
- dCMP_C9H14N3O7P => Orthophosphate_H3O4P + Deoxycytidine_C9H13N3O4 in the cytoplasm. 5'-Nucleotidase (EC 3.1.3.5), encoded by AN5655.3.
- dGMP_C10H14N5O7P => Deoxyguanosine_C10H13N5O4 + Orthophosphate_H3O4P in the cytoplasm. 5'-Nucleotidase (EC 3.1.3.5), encoded by AN5939.3.
- dGMP_C10H14N5O7P => Deoxyguanosine_C10H13N5O4 + Orthophosphate_H3O4P in the cytoplasm. 5'-Nucleotidase (EC 3.1.3.5), encoded by AN5655.3.
- dGMP_C10H14N5O7P => Deoxyguanosine_C10H13N5O4 + Orthophosphate_H3O4P in the cytoplasm. 5'-Nucleotidase (EC 3.1.3.5), encoded by AN10661.3 or AN10663.3.
- Homoisocitrate_C7H10O7 <=> But-1-ene-1,2,4-tricarboxylate_C7H8O6 in the mitochondria. Homoaconitate hydratase (EC 4.2.1.36), encoded by AN6521.3.
- 2-Hydroxybutane-1,2,4-tricarboxylate <=> But-1-ene-1,2,4-tricarboxylate_C7H8O6 in the mitochondria. 2-Methylcitrate dehydratase (EC 4.2.1.79), encoded by AN6639.3.
- 2-Isopropylmaleate_C7H10O4 <=> 2-Isopropylmalate_C7H12O5 in the cytoplasm. Isopropylmalate isomerase (EC 4.2.1.33), encoded by AN5886.3.
- 3-Isopropylmalate_C7H12O5 <=> 2-Isopropylmalate_C7H12O5 in the cytoplasm. Isopropylmalate isomerase (EC 4.2.1.33), encoded by AN5886.3.
- (S)-2,3-Epoxysqualene_C30H50O => Lanosterol_C30H50O in the cytoplasm. 2,3-Oxidosqualene-lanosterol cyclase (EC 5.4.99.7), encoded by AN11065.3 or AN11071.3.
- (S)-2,3-Epoxysqualene_C30H50O => Lanosterol_C30H50O in the cytoplasm. 2,3-Oxidosqualene-lanosterol cyclase (EC 5.4.99.7), encoded by AN8249.3.
- ATP_C10H16N5O13P3 + Ethanolamine_C2H7NO => Ethanolamine phosphate_C2H8NO4P + ADP_C10H15N5O10P2 in the cytoplasm. Ethanolamine kinase (EC 2.7.1.82), encoded by AN10148.3 or AN10156.3.
- D-Ribulose 5-phosphate_C5H11O8P <=> D-Xylulose 5-phosphate_C5H11O8P in the cytoplasm. Ribulose-phosphate 3-epimerase (EC 5.1.3.1), encoded by AN7588.3.
- D-Ribulose_C5H10O5 + ATP_C10H16N5O13P3 => ADP_C10H15N5O10P2 + D-Ribulose 5-phosphate_C5H11O8P in the cytoplasm. Ribulokinase (EC 2.7.1.47), encoded by AN1568.3.
- D-Ribulose_C5H10O5 + ATP_C10H16N5O13P3 => ADP_C10H15N5O10P2 + D-Ribulose 5-phosphate_C5H11O8P in the cytoplasm. Ribulokinase (EC 2.7.1.47), encoded by AN6985.3.
- D-Xylulose_C5H10O5 + ATP_C10H16N5O13P3 => ADP_C10H15N5O10P2 + D-Xylulose 5-phosphate_C5H11O8P in the cytoplasm. Xylulokinase (EC 2.7.1.17), encoded by AN8790.3.
- D-Glycerate_C3H6O4 + ATP_C10H16N5O13P3 => ADP_C10H15N5O10P2 + 3-Phospho-D-glycerate_C3H7O7P in the cytoplasm. Glycerate kinase (EC 2.7.1.31), encoded by AN6943.3.